Biosynthesis of various plant secondary metabolites - Sinorhizobium fredii USDA 257
KEGG pathway sfd00999
Organism: Sinorhizobium fredii USDA 257 (Prokaryotes > Bacteria > Alphaproteobacteria > Sinorhizobium)
Projected from a reference pathway through KEGG orthologs, so not all of it need apply to this organism.
Class: Metabolism > Biosynthesis of other secondary metabolites

Reactions:
- L-Methionine => S-Adenosyl-L-methionine. Orthophosphate + Diphosphate + S-Adenosyl-L-methionine <=> ATP + L-Methionine + H2O (R00177, EC 2.5.1.6). Catalysed by S-adenosylmethionine synthetase: metK (USDA257_c00490).
- cis-beta-D-Glucosyl-2-hydroxycinnamate => cis-2-Hydroxycinnamate. cis-beta-D-Glucosyl-2-hydroxycinnamate + H2O <=> cis-2-Hydroxycinnamate + D-Glucose (R04998, EC 3.2.1.21). Catalysed by beta-glucosidase: abg (USDA257_c53620).
- 3-Dehydroshikimate => 3,5-Dehydroshikimate. 3-Dehydroshikimate + NADP+ <=> 3,5-Dehydroshikimate + NADPH + H+ (R12885, EC 1.1.1.25). Catalysed by shikimate dehydrogenase: aroE3 (USDA257_c58620).
